Clostridium spiroforme DSM 1552 (cgj-tang/MAMBO_MCMC_run): Oxidative Phosphorylation
Organism: Thomasclavelia spiroformis DSM 1552
6 reactions and 2 genes.
The model file names no subsystems; reactions are grouped by the subsystem or pathway that their identifiers have in BiGG, VMH, KEGG or MetaCyc, so a group may be only a fragment of its pathway.

reaction | equation | compartment | EC | gene rule | PMID
CA2abc: calcium transport via ABC system | ATP [cytosol] + calcium(2+) [extracellular] + Water [cytosol] → ADP [cytosol] + calcium(2+) [cytosol] + proton [cytosol] + hydrogenphosphate [cytosol] | several | 3.6.3, 3.6.3.8 | - | -
LDH_D2: D-lactate dehydrogenase | (R)-lactate + Ubiquinone-8 → pyruvate + Ubiquinol-8 | cytosol | 1.1.2.4 | 0000000.0.peg.1192 [g185] | -
L_LACD2: L-Lactate dehydrogenase (ubiquinone) | (S)-lactate + Ubiquinone-8 → pyruvate + Ubiquinol-8 | cytosol | 1.1.2.3 | 0000000.0.peg.2104 [g295] | -
L_LACD3: L-Lactate dehydrogenase (menaquinone) | (S)-lactate + Menaquinone 8 → Menaquinol 8 + pyruvate | cytosol | 1.1.2.3 | 0000000.0.peg.2104 [g295] | -
FRD7: fumarate reductase | Fumarate + Ubiquinol-8 → Ubiquinone-8 + Succinate | cytosol | 1.3.99.1 | - | -
SUCDi: succinate dehydrogenase (irreversible) | Ubiquinone-8 + Succinate → Fumarate + Ubiquinol-8 | cytosol | 1.3.5.2 | - | -

Genes: 0000000.0.peg.1192, 0000000.0.peg.2104